A KEGG organism pathway
Organism: Staphylococcus aureus M1 (MRSA) (Prokaryotes > Bacteria > Bacilli > Staphylococcus)
The steps and any description are KEGG's general ones. This genome's genes are matched to them by orthology.

Reaction sequence 1
Step 1: beta-D-Glucose 6-phosphate <=> D-Glucono-1,5-lactone 6-phosphate. beta-D-Glucose 6-phosphate + NADP+ <=> D-Glucono-1,5-lactone 6-phosphate + NADPH + H+ (R02736, EC 1.1.1.363, 1.1.1.49). Catalysed by glucose-6-phosphate 1-dehydrogenase: BN843_15100. Alternatively: beta-D-Glucose 6-phosphate + NAD+ <=> D-Glucono-1,5-lactone 6-phosphate + NADH + H+ (R10907, EC 1.1.1.363). Catalysed by glucose-6-phosphate 1-dehydrogenase: BN843_15100.
Step 2: D-Glucono-1,5-lactone 6-phosphate <=> 6-Phospho-D-gluconate. D-Glucono-1,5-lactone 6-phosphate + H2O <=> 6-Phospho-D-gluconate (R02035, EC 3.1.1.31). Catalysed by 6-phosphogluconolactonase: BN843_19620.
Step 3: 6-Phospho-D-gluconate <=> D-Ribulose 5-phosphate. 6-Phospho-D-gluconate + NADP+ <=> D-Ribulose 5-phosphate + CO2 + NADPH + H+ (R01528, EC 1.1.1.44). Catalysed by 6-phosphogluconate dehydrogenase: BN843_15160. Alternatively: 6-Phospho-D-gluconate + NAD+ <=> D-Ribulose 5-phosphate + CO2 + NADH + H+ (R10221, EC 1.1.1.343). Catalysed by 6-phosphogluconate dehydrogenase: BN843_15160.

Reaction sequence 2
Step 1: D-Ribulose 5-phosphate + Formaldehyde <=> D-arabino-Hex-3-ulose 6-phosphate (R05338, EC 4.1.2.43). Catalysed by 3-hexulose-6-phosphate synthase: BN843_5640.
Step 2: D-arabino-Hex-3-ulose 6-phosphate <=> D-Fructose 6-phosphate (R05339, EC 5.3.1.27). Catalysed by 6-phospho-3-hexuloisomerase: BN843_5650.
Step 3: D-Fructose 6-phosphate <=> D-Fructose 1,6-bisphosphate. ATP + D-Fructose 6-phosphate <=> ADP + D-Fructose 1,6-bisphosphate (R00756, EC 2.7.1.11). Catalysed by 6-phosphofructokinase 1: BN843_17020.
Step 4: D-Fructose 1,6-bisphosphate <=> D-Glyceraldehyde 3-phosphate. D-Fructose 1,6-bisphosphate <=> Glycerone phosphate + D-Glyceraldehyde 3-phosphate (R01068, EC 4.1.2.13). Catalysed by fructose-bisphosphate aldolase, class I: BN843_26420; fructose-bisphosphate aldolase, class II: BN843_21620.

Reaction sequence 3 (genes listed for only part of it)
Step 1: D-Fructose 6-phosphate + D-Glyceraldehyde 3-phosphate <=> D-Erythrose 4-phosphate + D-Xylulose 5-phosphate (R01067, EC 2.2.1.1). Catalysed by transketolase: BN843_12580.
Step 2: D-Erythrose 4-phosphate + D-Fructose 6-phosphate <=> Sedoheptulose 7-phosphate + D-Glyceraldehyde 3-phosphate. Sedoheptulose 7-phosphate + D-Glyceraldehyde 3-phosphate <=> D-Erythrose 4-phosphate + D-Fructose 6-phosphate (R08575, EC 2.2.1.2). Catalysed by transaldolase: BN843_17830.
Step 3: Sedoheptulose 7-phosphate + D-Glyceraldehyde 3-phosphate <=> D-Ribose 5-phosphate + D-Xylulose 5-phosphate (R01641, EC 2.2.1.1). Catalysed by transketolase: BN843_12580.
Step 4: D-Xylulose 5-phosphate <=> D-Ribulose 5-phosphate. D-Ribulose 5-phosphate <=> D-Xylulose 5-phosphate (R01529, EC 5.1.3.1). Catalysed by ribulose-phosphate 3-epimerase: BN843_11300.
Step 5: D-Ribulose 5-phosphate <=> D-Ribose 5-phosphate. Reaction R01056. No gene is listed for this step.

Reaction sequence 4
Step 1: Acetyl-CoA <=> Acetyl phosphate. Acetyl-CoA + Orthophosphate <=> CoA + Acetyl phosphate (R00230, EC 2.3.1.8). Catalysed by phosphate acetyltransferase: BN843_5810.
Step 2: Acetyl phosphate <=> Acetate. ATP + Acetate <=> ADP + Acetyl phosphate (R00315, EC 2.7.2.1). Catalysed by acetate kinase: BN843_17140.

Reaction sequence 5 (genes listed for only part of it)
Step 1: beta-D-Glucose 6-phosphate <=> D-Glucono-1,5-lactone 6-phosphate. Reaction R02736 (BN843_15100), as in step 1 of reaction sequence 1. Alternatively: Reaction R10907 (BN843_15100), as in step 1 of reaction sequence 1.
Step 2: D-Glucono-1,5-lactone 6-phosphate <=> 6-Phospho-D-gluconate. Reaction R02035 (BN843_19620), as in step 2 of reaction sequence 1.
Step 3: 6-Phospho-D-gluconate <=> D-Ribulose 5-phosphate. Reaction R01528 (BN843_15160), as in step 3 of reaction sequence 1. Alternatively: Reaction R10221 (BN843_15160), as in step 3 of reaction sequence 1.
Step 4: D-Ribulose 5-phosphate <=> D-Xylulose 5-phosphate. Reaction R01529 (BN843_11300), as in step 4 of reaction sequence 3.
Step 5: From the product of step 3: D-Ribulose 5-phosphate <=> D-Ribose 5-phosphate. Reaction R01056. No gene is listed for this step.
Step 6: D-Ribose 5-phosphate + D-Xylulose 5-phosphate <=> Sedoheptulose 7-phosphate + D-Glyceraldehyde 3-phosphate. Reaction R01641 (BN843_12580), as in step 3 of reaction sequence 3.
Step 7: Sedoheptulose 7-phosphate + D-Glyceraldehyde 3-phosphate <=> D-Erythrose 4-phosphate + D-Fructose 6-phosphate. Reaction R08575 (BN843_17830), as in step 2 of reaction sequence 3.
Step 8: D-Erythrose 4-phosphate + D-Xylulose 5-phosphate <=> D-Fructose 6-phosphate + D-Glyceraldehyde 3-phosphate. Reaction R01067 (BN843_12580), as in step 1 of reaction sequence 3.
Step 9: D-Fructose 6-phosphate <=> alpha-D-Glucose 6-phosphate. alpha-D-Glucose 6-phosphate <=> D-Fructose 6-phosphate (R13199, EC 5.3.1.9). Catalysed by glucose-6-phosphate isomerase: BN843_8670.
Step 10: alpha-D-Glucose 6-phosphate <=> beta-D-Glucose 6-phosphate (R02739, EC 5.3.1.9). Catalysed by glucose-6-phosphate isomerase: BN843_8670.

Reaction sequence 6 (genes listed for only part of it)
Step 1: CO2 + D-Ribulose 1,5-bisphosphate <=> 3-Phospho-D-glycerate. Reaction R00024. No gene is listed for this step.
Step 2: 3-Phospho-D-glycerate <=> 3-Phospho-D-glyceroyl phosphate. ATP + 3-Phospho-D-glycerate <=> ADP + 3-Phospho-D-glyceroyl phosphate (R01512, EC 2.7.2.3). Catalysed by phosphoglycerate kinase: BN843_7740.
Step 3: 3-Phospho-D-glyceroyl phosphate <=> D-Glyceraldehyde 3-phosphate. D-Glyceraldehyde 3-phosphate + Orthophosphate + NAD+ <=> 3-Phospho-D-glyceroyl phosphate + NADH + H+ (R01061, EC 1.2.1.12, 1.2.1.59). Catalysed by glyceraldehyde 3-phosphate dehydrogenase (phosphorylating): BN843_7730; glyceraldehyde-3-phosphate dehydrogenase (NAD(P)+) (phosphorylating): BN843_16870. Alternatively: D-Glyceraldehyde 3-phosphate + Orthophosphate + NADP+ <=> 3-Phospho-D-glyceroyl phosphate + NADPH + H+ (R01063, EC 1.2.1.59). Catalysed by glyceraldehyde-3-phosphate dehydrogenase (NAD(P)+) (phosphorylating): BN843_16870.
Step 4: D-Glyceraldehyde 3-phosphate <=> Glycerone phosphate (R01015, EC 5.3.1.1). Catalysed by triosephosphate isomerase (TIM): BN843_7750.
Step 5: D-Glyceraldehyde 3-phosphate + Glycerone phosphate <=> D-Fructose 1,6-bisphosphate. Reaction R01068 (BN843_26420, BN843_21620), as in step 4 of reaction sequence 2.
Step 6: D-Fructose 1,6-bisphosphate <=> D-Fructose 6-phosphate. D-Fructose 1,6-bisphosphate + H2O <=> D-Fructose 6-phosphate + Orthophosphate (R00762, EC 3.1.3.11). Catalysed by fructose-1,6-bisphosphatase III: BN843_25520.
Step 7: D-Fructose 6-phosphate + D-Glyceraldehyde 3-phosphate <=> D-Erythrose 4-phosphate + D-Xylulose 5-phosphate. Reaction R01067 (BN843_12580), as in step 1 of reaction sequence 3.
Step 8: D-Erythrose 4-phosphate + Glycerone phosphate <=> Sedoheptulose 1,7-bisphosphate. Sedoheptulose 1,7-bisphosphate <=> Glycerone phosphate + D-Erythrose 4-phosphate (R01829, EC 4.1.2.13). Catalysed by fructose-bisphosphate aldolase, class I: BN843_26420; fructose-bisphosphate aldolase, class II: BN843_21620.
Step 9: From the product of step 7: D-Erythrose 4-phosphate + D-Fructose 6-phosphate <=> Sedoheptulose 7-phosphate + D-Glyceraldehyde 3-phosphate. Reaction R08575 (BN843_17830), as in step 2 of reaction sequence 3.
Step 10: From the product of step 8: Sedoheptulose 1,7-bisphosphate <=> Sedoheptulose 7-phosphate. Reaction R01845. No gene is listed for this step.
Step 11: Sedoheptulose 7-phosphate + D-Glyceraldehyde 3-phosphate <=> D-Ribose 5-phosphate + D-Xylulose 5-phosphate. Reaction R01641 (BN843_12580), as in step 3 of reaction sequence 3.
Step 12: D-Ribose 5-phosphate <=> D-Ribulose 5-phosphate. Reaction R01056. No gene is listed for this step.
Step 13: From the product of step 11: D-Xylulose 5-phosphate <=> D-Ribulose 5-phosphate. Reaction R01529 (BN843_11300), as in step 4 of reaction sequence 3.
Step 14: D-Ribulose 5-phosphate <=> D-Ribulose 1,5-bisphosphate. Reaction R01523. No gene is listed for this step.

Reaction sequence 7 (genes listed for only part of it)
Step 1: Acetyl-CoA <=> Pyruvate. 2 Reduced ferredoxin + Acetyl-CoA + CO2 + 2 H+ <=> 2 Oxidized ferredoxin + Pyruvate + CoA (R01196, EC 1.2.7.11). Catalysed by 2-oxoglutarate/2-oxoacid ferredoxin oxidoreductase subunit alpha: BN843_11970; 2-oxoglutarate/2-oxoacid ferredoxin oxidoreductase subunit beta: BN843_11980.
Step 2: Pyruvate <=> Phosphoenolpyruvate. Reaction R00199 or R00206. No gene is listed for this step.
Step 3: Phosphoenolpyruvate <=> Oxaloacetate. Reaction R00345. No gene is listed for this step.
Alternative to steps 2-3: Pyruvate <=> Oxaloacetate. ATP + Pyruvate + HCO3- <=> ADP + Orthophosphate + Oxaloacetate (R00344, EC 6.4.1.1). Catalysed by pyruvate carboxylase: BN843_10190.
Step 4: Oxaloacetate <=> (S)-Malate. Reaction R00342. No gene is listed for this step.
Step 5: (S)-Malate <=> Fumarate. (S)-Malate <=> Fumarate + H2O (R01082, EC 4.2.1.2). Catalysed by fumarate hydratase, class II: BN843_18620.
Step 6: Fumarate <=> Succinate. Quinone + Succinate <=> Hydroquinone + Fumarate (R02164, EC 1.3.5.1). Catalysed by succinate dehydrogenase flavoprotein subunit: BN843_10520; succinate dehydrogenase iron-sulfur subunit: BN843_10530; succinate dehydrogenase cytochrome b subunit: BN843_10510.
Step 7: Succinate <=> Succinyl-CoA. ATP + Succinate + CoA <=> ADP + Orthophosphate + Succinyl-CoA (R00405, EC 6.2.1.5). Catalysed by succinyl-CoA synthetase alpha subunit: BN843_11540; succinyl-CoA synthetase beta subunit: BN843_11530.
Step 8: Succinyl-CoA <=> 2-Oxoglutarate. 2 Reduced ferredoxin + Succinyl-CoA + CO2 + 2 H+ <=> 2 Oxidized ferredoxin + 2-Oxoglutarate + CoA (R01197, EC 1.2.7.11, 1.2.7.3). Catalysed by 2-oxoglutarate/2-oxoacid ferredoxin oxidoreductase subunit alpha: BN843_11970; 2-oxoglutarate/2-oxoacid ferredoxin oxidoreductase subunit beta: BN843_11980.
Step 9: 2-Oxoglutarate <=> Isocitrate. Isocitrate + NADP+ <=> 2-Oxoglutarate + CO2 + NADPH + H+ (R00267, EC 1.1.1.42). Catalysed by isocitrate dehydrogenase: BN843_16940.
Step 10: Isocitrate <=> cis-Aconitate. Isocitrate <=> cis-Aconitate + H2O (R01900, EC 4.2.1.3). Catalysed by aconitate hydratase A / 2-methylisocitrate dehydratase: BN843_12650.
Step 11: cis-Aconitate <=> Citrate. Citrate <=> cis-Aconitate + H2O (R01325, EC 4.2.1.3). Catalysed by aconitate hydratase A / 2-methylisocitrate dehydratase: BN843_12650.
Step 12: Citrate <=> (3S)-Citryl-CoA. Reaction R01322. No gene is listed for this step.
Step 13: (3S)-Citryl-CoA <=> Oxaloacetate + Acetyl-CoA. Reaction R00354. No gene is listed for this step.

Reaction sequence 8
Step 1: Nitrate <=> Nitrite. Nitrite + Acceptor + H2O <=> Nitrate + Reduced acceptor (R00798, EC 1.7.99.-). Catalysed by nitrate reductase / nitrite oxidoreductase, alpha subunit: BN843_24380; nitrate reductase / nitrite oxidoreductase, beta subunit: BN843_24370; nitrate reductase gamma subunit: BN843_24350.
Step 2: Nitrite <=> Ammonia. Ammonia + 3 NAD+ + 2 H2O <=> Nitrite + 3 NADH + 3 H+ (R00787, EC 1.7.1.4). Catalysed by nitrite reductase [NAD(P)H] small subunit: BN843_24400; nitrite reductase [NAD(P)H] large subunit: BN843_24410. Alternatively: Ammonia + 3 NADP+ + 2 H2O <=> Nitrite + 3 NADPH + 3 H+ (R00789, EC 1.7.1.4). Catalysed by nitrite reductase [NAD(P)H] small subunit: BN843_24400; nitrite reductase [NAD(P)H] large subunit: BN843_24410.

Further reactions
Acetyl-CoA <=> Malonyl-CoA. ATP + Acetyl-CoA + HCO3- <=> ADP + Orthophosphate + Malonyl-CoA (R00742, EC 6.4.1.2). Catalysed by acetyl-CoA carboxylase, biotin carboxylase subunit: BN843_15320, BN843_16080; acetyl-CoA carboxylase carboxyl transferase subunit alpha: BN843_17030; acetyl-CoA carboxylase carboxyl transferase subunit beta: BN843_17040; acetyl-CoA carboxylase biotin carboxyl carrier protein: BN843_15330, BN843_16090.
Propenoyl-CoA <=> Propanoyl-CoA. Propanoyl-CoA + NADP+ <=> Propenoyl-CoA + NADPH + H+ (R00919, EC 1.3.1.-). Catalysed by acrylyl-CoA reductase (NADPH): BN843_24110, BN843_p20.
(S)-3-Hydroxybutanoyl-CoA <=> Acetoacetyl-CoA. (S)-3-Hydroxybutanoyl-CoA + NAD+ <=> Acetoacetyl-CoA + NADH + H+ (R01975, EC 1.1.1.35). Catalysed by 3-hydroxyacyl-CoA dehydrogenase: BN843_2300.
Acetoacetyl-CoA <=> Acetyl-CoA. 2 Acetyl-CoA <=> CoA + Acetoacetyl-CoA (R00238, EC 2.3.1.16, 2.3.1.9). Catalysed by acetyl-CoA C-acetyltransferase: BN843_3600, BN843_5690; acetyl-CoA acyltransferase: BN843_2290.
Catechol <=> 2-Hydroxymuconate semialdehyde. Catechol + Oxygen <=> 2-Hydroxymuconate semialdehyde (R00816, EC 1.13.11.2). Catalysed by catechol 2,3-dioxygenase: BN843_11010, BN843_25580.
2-Hydroxymuconate <=> gamma-Oxalocrotonate (R03966, EC 5.3.2.6). Catalysed by 4-oxalocrotonate tautomerase: BN843_12770.
Acetaldehyde <=> Acetyl-CoA. Acetaldehyde + CoA + NAD+ <=> Acetyl-CoA + NADH + H+ (R00228, EC 1.2.1.10). Catalysed by acetaldehyde dehydrogenase / alcohol dehydrogenase: Alcohol dehydrogenase (BN843_1530).
4-Methylcatechol <=> 2-Hydroxy-5-methyl-cis,cis-muconic semialdehyde. 4-Methylcatechol + Oxygen <=> 2-Hydroxy-5-methyl-cis,cis-muconic semialdehyde (R05295, EC 1.13.11.2). Catalysed by catechol 2,3-dioxygenase: BN843_11010, BN843_25580.
2-Hydroxy-5-methyl-cis,cis-muconate <=> 2-Oxo-5-methyl-cis-muconate (R05389, EC 5.3.2.6). Catalysed by 4-oxalocrotonate tautomerase: BN843_12770.
Oxaloacetate + Acetyl-CoA <=> Citrate. Citrate + CoA <=> Acetyl-CoA + H2O + Oxaloacetate (R00351, EC 2.3.3.5). Catalysed by 2-methylcitrate synthase: BN843_16950.
Isocitrate <=> Oxalosuccinate. Isocitrate + NADP+ <=> Oxalosuccinate + NADPH + H+ (R01899, EC 1.1.1.42). Catalysed by isocitrate dehydrogenase: BN843_16940.
Oxalosuccinate <=> 2-Oxoglutarate. Oxalosuccinate <=> 2-Oxoglutarate + CO2 (R00268, EC 1.1.1.42). Catalysed by isocitrate dehydrogenase: BN843_16940.
2-Oxoglutarate <=> L-Glutamate. L-Glutamate + NADP+ + H2O <=> 2-Oxoglutarate + Ammonia + NADPH + H+ (R00248, EC 1.4.1.13). Catalysed by glutamate synthase (NADPH) large chain: BN843_4540; glutamate synthase (NADPH) small chain: BN843_4550.
Glutaryl-CoA <=> Crotonoyl-CoA. Glutaryl-CoA + Electron-transferring flavoprotein <=> Crotonoyl-CoA + Reduced electron-transferring flavoprotein + CO2 (R02488, EC 1.3.8.6). Catalysed by glutaryl-CoA dehydrogenase: BN843_2310.
Glycine <=> L-Serine. 5,10-Methylenetetrahydrofolate + Glycine + H2O <=> Tetrahydrofolate + L-Serine (R00945, EC 2.1.2.1). Catalysed by glycine hydroxymethyltransferase: BN843_21500.
Hydroxypyruvate <=> D-Glycerate. D-Glycerate + NAD+ <=> Hydroxypyruvate + NADH + H+ (R01388, EC 1.1.1.26). Catalysed by glyoxylate reductase: BN843_8350.
D-Glycerate <=> 2-Phospho-D-glycerate. D-Glycerate + ATP <=> 2-Phospho-D-glycerate + ADP (R08572, EC 2.7.1.165). Catalysed by glycerate 2-kinase: BN843_24730, BN843_7420.
2-Phospho-D-glycerate <=> Phosphoenolpyruvate. 2-Phospho-D-glycerate <=> Phosphoenolpyruvate + H2O (R00658, EC 4.2.1.11). Catalysed by enolase 1/2/3: BN843_7770.
3-Oxoadipyl-CoA <=> Succinyl-CoA. Succinyl-CoA + Acetyl-CoA <=> CoA + 3-Oxoadipyl-CoA (R00829, EC 2.3.1.16). Catalysed by acetyl-CoA acyltransferase: BN843_2290.
Acetate <=> Acetyl-CoA. ATP + Acetate + CoA <=> AMP + Diphosphate + Acetyl-CoA (R00235, EC 6.2.1.1). Catalysed by acetyl-CoA synthetase: BN843_17360, BN843_26440.
Formate + Tetrahydrofolate <=> 10-Formyltetrahydrofolate. Tetrahydrofolate + Formate + ATP <=> ADP + Orthophosphate + 10-Formyltetrahydrofolate (R00943, EC 6.3.4.3). Catalysed by formate--tetrahydrofolate ligase: BN843_17350.
10-Formyltetrahydrofolate <=> 5,10-Methenyltetrahydrofolate. 5,10-Methenyltetrahydrofolate + H2O <=> 10-Formyltetrahydrofolate + H+ (R01655, EC 3.5.4.9). Catalysed by methylenetetrahydrofolate dehydrogenase (NADP+) / methenyltetrahydrofolate cyclohydrolase: BN843_9690.
5,10-Methenyltetrahydrofolate <=> 5,10-Methylenetetrahydrofolate. 5,10-Methylenetetrahydrofolate + NADP+ <=> 5,10-Methenyltetrahydrofolate + NADPH (R01220, EC 1.5.1.5). Catalysed by methylenetetrahydrofolate dehydrogenase (NADP+) / methenyltetrahydrofolate cyclohydrolase: BN843_9690.
5,10-Methylenetetrahydrofolate <=> 5-Methyltetrahydrofolate. 5-Methyltetrahydrofolate + NAD+ <=> 5,10-Methylenetetrahydrofolate + NADH + H+ (R07168, EC 1.5.1.54). Catalysed by methionine synthase / methylenetetrahydrofolate reductase (NADH): BN843_3630.
L-Aspartate <=> 4-Phospho-L-aspartate. ATP + L-Aspartate <=> ADP + 4-Phospho-L-aspartate (R00480, EC 2.7.2.4). Catalysed by aspartate kinase: BN843_12430, BN843_13070.
4-Phospho-L-aspartate <=> L-Aspartate 4-semialdehyde. L-Aspartate 4-semialdehyde + Orthophosphate + NADP+ <=> 4-Phospho-L-aspartate + NADPH + H+ (R02291, EC 1.2.1.11). Catalysed by aspartate-semialdehyde dehydrogenase: BN843_13080.
Ascorbate <=> L-Ascorbate 6-phosphate. Protein N(pi)-phospho-L-histidine + Ascorbate <=> Protein histidine + L-Ascorbate 6-phosphate (R07671, EC 2.7.1.194). Catalysed by ascorbate PTS system EIIA or EIIAB component: BN843_3370; ascorbate PTS system EIIB component: BN843_3360; ascorbate PTS system EIIC component: BN843_3350.
Oxaloacetate <=> Phosphoenolpyruvate. ATP + Oxaloacetate <=> ADP + Phosphoenolpyruvate + CO2 (R00341, EC 4.1.1.49). Catalysed by phosphoenolpyruvate carboxykinase (ATP): BN843_17930.
Sulfite <=> Hydrogen sulfide. Hydrogen sulfide + 3 NADP+ + 3 H2O <=> Sulfite + 3 NADPH + 3 H+ (R00858, EC 1.8.1.2). Catalysed by sulfite reductase (NADPH) flavoprotein alpha-component: BN843_26560.
Nitrate <=> Nitrite. Nitrate + Hydroquinone <=> Nitrite + Quinone + H2O (R09497, EC 1.7.5.1). Catalysed by nitrate reductase / nitrite oxidoreductase, alpha subunit: BN843_24380; nitrate reductase / nitrite oxidoreductase, beta subunit: BN843_24370; nitrate reductase gamma subunit: BN843_24350.
Thiosulfate <=> Tetrathionate. 2 Thiosulfate + Decylubiquinone <=> Tetrathionate + Decylubiquinol (R07177, EC 1.8.5.2). Catalysed by thiosulfate dehydrogenase (quinone) large subunit: BN843_7080.
(Z)-But-2-ene-1,2,3-tricarboxylate <=> (2S,3R)-3-Hydroxybutane-1,2,3-tricarboxylate. (2S,3R)-3-Hydroxybutane-1,2,3-tricarboxylate <=> (Z)-But-2-ene-1,2,3-tricarboxylate + H2O (R04425, EC 4.2.1.99). Catalysed by aconitate hydratase A / 2-methylisocitrate dehydratase: BN843_12650.
(S)-Malate <=> Oxaloacetate. (S)-Malate + Quinone <=> Oxaloacetate + Hydroquinone (R00361, EC 1.1.5.4). Catalysed by malate dehydrogenase (quinone): BN843_24060, BN843_26430.
Acetaldehyde <=> Acetate. Acetaldehyde + NAD+ + H2O <=> Acetate + NADH + H+ (R00710, EC 1.2.1.3). Catalysed by aldehyde dehydrogenase (NAD+): BN843_1730, BN843_21590.
Glycolate <=> Glyoxylate. Glycolate + NAD+ <=> Glyoxylate + NADH + H+ (R00717, EC 1.1.1.26). Catalysed by glyoxylate reductase: BN843_8350.
Pyruvate <=> Phosphoenolpyruvate. ATP + Pyruvate <=> ADP + Phosphoenolpyruvate (R00200, EC 2.7.1.40). Catalysed by pyruvate kinase: BN843_17010.
Pyruvate <=> Acetyl-CoA. Pyruvate + CoA + NAD+ <=> Acetyl-CoA + CO2 + NADH + H+ (R00209, EC 1.2.1.104). Catalysed by pyruvate dehydrogenase E1 component subunit alpha: BN843_9980; pyruvate dehydrogenase E1 component subunit beta: BN843_9990; dihydrolipoyl dehydrogenase: BN843_10010, BN843_15240; pyruvate dehydrogenase E2 component (dihydrolipoyllysine-residue acetyltransferase): BN843_10000.
Pyruvate <=> Acetyl-CoA. Acetyl-CoA + Formate <=> CoA + Pyruvate (R00212, EC 2.3.1.54). Catalysed by formate C-acetyltransferase: BN843_2240.
L-Glutamate <=> L-Glutamine. 2 L-Glutamate + NADP+ <=> L-Glutamine + 2-Oxoglutarate + NADPH + H+ (R00114, EC 1.4.1.13). Catalysed by glutamate synthase (NADPH) large chain: BN843_4540; glutamate synthase (NADPH) small chain: BN843_4550.
L-Glutamate <=> 2-Oxoglutarate. L-Glutamate + NAD+ + H2O <=> 2-Oxoglutarate + Ammonia + NADH + H+ (R00243, EC 1.4.1.2). Catalysed by glutamate dehydrogenase: BN843_8630.
2-Oxoglutarate <=> Succinyl-CoA. 2-Oxoglutarate + CoA + NAD+ <=> Succinyl-CoA + CO2 + NADH + H+ (R08549, EC 1.2.1.105). Catalysed by 2-oxoglutarate dehydrogenase E1 component: BN843_13290; dihydrolipoyl dehydrogenase: BN843_10010, BN843_15240; 2-oxoglutarate dehydrogenase E2 component (dihydrolipoamide succinyltransferase): BN843_13280.
4-Aminobutanoate <=> Succinate semialdehyde. 4-Aminobutanoate + 2-Oxoglutarate <=> Succinate semialdehyde + L-Glutamate (R01648, EC 2.6.1.19). Catalysed by 4-aminobutyrate aminotransferase: BN843_26400.
L-Glutamyl-tRNA(Glu) <=> (S)-4-Amino-5-oxopentanoate. L-Glutamyl-tRNA(Glu) + NADPH + H+ <=> (S)-4-Amino-5-oxopentanoate + tRNA(Glu) + NADP+ (R04109, EC 1.2.1.70). Catalysed by glutamyl-tRNA reductase: BN843_16730.
(S)-4-Amino-5-oxopentanoate <=> 5-Aminolevulinate. 5-Aminolevulinate <=> (S)-4-Amino-5-oxopentanoate (R02272, EC 5.4.3.8). Catalysed by glutamate-1-semialdehyde 2,1-aminomutase: BN843_16680, BN843_19010.
5-Aminolevulinate <=> Porphobilinogen. 2 5-Aminolevulinate <=> Porphobilinogen + 2 H2O (R00036, EC 4.2.1.24). Catalysed by porphobilinogen synthase: BN843_16690.
Porphobilinogen <=> Hydroxymethylbilane. 4 Porphobilinogen + H2O <=> Hydroxymethylbilane + 4 Ammonia (R00084, EC 2.5.1.61). Catalysed by hydroxymethylbilane synthase: BN843_16710.
Hydroxymethylbilane <=> Uroporphyrinogen III. Hydroxymethylbilane <=> Uroporphyrinogen III + H2O (R03165, EC 4.2.1.75). Catalysed by uroporphyrinogen-III synthase: BN843_16700.
Uroporphyrinogen III <=> Precorrin 2. 2 S-Adenosyl-L-methionine + Uroporphyrinogen III <=> 2 S-Adenosyl-L-homocysteine + Precorrin 2 (R03194, EC 2.1.1.107). Catalysed by uroporphyrin-III C-methyltransferase: BN843_24390.
3-Phospho-D-glycerate <=> 3-Phosphonooxypyruvate. 3-Phospho-D-glycerate + NAD+ <=> 3-Phosphonooxypyruvate + NADH + H+ (R01513, EC 1.1.1.95). Catalysed by D-3-phosphoglycerate dehydrogenase / 2-oxoglutarate reductase: BN843_17270.
D-Ribose 5-phosphate <=> 5-Phospho-alpha-D-ribose 1-diphosphate. ATP + D-Ribose 5-phosphate <=> AMP + 5-Phospho-alpha-D-ribose 1-diphosphate (R01049, EC 2.7.6.1). Catalysed by ribose-phosphate pyrophosphokinase: BN843_4840.
D-Lysine <=> 6-Amino-2-oxohexanoate. D-Lysine + 2-Oxo acid <=> 6-Amino-2-oxohexanoate + D-Amino acid (R02851, EC 2.6.1.21). Catalysed by D-alanine transaminase: BN843_17530.
L-Serine <=> O-Acetyl-L-serine. L-Serine + Acetyl-CoA <=> O-Acetyl-L-serine + CoA (R00586, EC 2.3.1.30). Catalysed by serine O-acetyltransferase: BN843_5220.
Hydrogen sulfide + O-Acetyl-L-serine <=> Acetate + L-Cysteine. O-Acetyl-L-serine + Hydrogen sulfide <=> L-Cysteine + Acetate (R00897, EC 2.5.1.47). Catalysed by cysteine synthase: BN843_4970.
L-Serine <=> 5,10-Methylenetetrahydromethanopterin. L-Serine + 5,6,7,8-Tetrahydromethanopterin <=> 5,10-Methylenetetrahydromethanopterin + Glycine + H2O (R09099, EC 2.1.2.1). Catalysed by glycine hydroxymethyltransferase: BN843_21500.
2-Phospho-D-glycerate <=> 3-Phospho-D-glycerate (R01518, EC 5.4.2.11, 5.4.2.12). Catalysed by 2,3-bisphosphoglycerate-dependent phosphoglycerate mutase: BN843_24570, BN843_3820; 2,3-bisphosphoglycerate-independent phosphoglycerate mutase: BN843_7760.
alpha-D-Glucose 6-phosphate <=> beta-D-Fructose 6-phosphate (R02740, EC 5.3.1.9). Catalysed by glucose-6-phosphate isomerase: BN843_8670.
Formate <=> CO2. Formate + NAD+ <=> H+ + CO2 + NADH (R00519, EC 1.17.1.9). Catalysed by formate dehydrogenase: BN843_1820; formate dehydrogenase major subunit: BN843_23460.
2,3-Dihydroxytoluene <=> 2-Hydroxy-6-keto-2,4-heptadienoate. 2,3-Dihydroxytoluene + Oxygen <=> 2-Hydroxy-6-keto-2,4-heptadienoate (R04089, EC 1.13.11.2). Catalysed by catechol 2,3-dioxygenase: BN843_11010, BN843_25580.
D-Gluconic acid <=> 6-Phospho-D-gluconate. ATP + D-Gluconic acid <=> ADP + 6-Phospho-D-gluconate (R01737, EC 2.7.1.12). Catalysed by gluconokinase: BN843_25400.
L-Aspartate 4-semialdehyde <=> (2S,4S)-4-Hydroxy-2,3,4,5-tetrahydrodipicolinate. L-Aspartate 4-semialdehyde + Pyruvate <=> (2S,4S)-4-Hydroxy-2,3,4,5-tetrahydrodipicolinate + H2O (R10147, EC 4.3.3.7). Catalysed by 4-hydroxy-tetrahydrodipicolinate synthase: BN843_13090.
3-Hydroxypimeloyl-CoA <=> 3-Oxopimeloyl-CoA. 3-Hydroxypimeloyl-CoA + NAD+ <=> 3-Oxopimeloyl-CoA + NADH + H+ (R05305, EC 1.1.1.35). Catalysed by 3-hydroxyacyl-CoA dehydrogenase: BN843_2300.
3-Oxopimeloyl-CoA <=> Glutaryl-CoA. 3-Oxopimeloyl-CoA + CoA <=> Glutaryl-CoA + Acetyl-CoA (R05586, EC 2.3.1.16). Catalysed by acetyl-CoA acyltransferase: BN843_2290.
Urea <=> HCO3- + Ammonia. Urea + 2 H2O <=> HCO3- + 2 Ammonia (R13420, EC 3.5.1.5). Catalysed by urease subunit alpha: BN843_23270; urease subunit beta: BN843_23260; urease subunit gamma: BN843_23250.
Ammonia <=> L-Glutamine. ATP + L-Glutamate + Ammonia <=> ADP + Orthophosphate + L-Glutamine (R00253, EC 6.3.1.2). Catalysed by glutamine synthetase: BN843_12170.
3'-Phosphoadenylyl sulfate <=> Adenylyl sulfate. 3'-Phosphoadenylyl sulfate + H2O <=> Adenylyl sulfate + Orthophosphate (R00508, EC 3.1.3.7). Catalysed by bifunctional oligoribonuclease and PAP phosphatase NrnA: BN843_17070.
O-Succinyl-L-homoserine + Hydrogen sulfide <=> L-Homocysteine + Succinate (R01288, EC 2.5.1.48). Catalysed by cystathionine gamma-synthase: BN843_3650.
Hydrogen sulfide <=> Polysulfide. n Hydrogen sulfide + n Quinone <=> Polysulfide + n Hydroquinone (R10152, EC 1.8.5.4). Catalysed by sulfide:quinone oxidoreductase: BN843_880.
Carbamoyl phosphate <=> Ammonia + CO2. ATP + Ammonia + HCO3- <=> ADP + Carbamoyl phosphate + H2O (R00150, EC 2.7.2.2). Catalysed by carbamate kinase: BN843_10740, BN843_26700, BN843_430.
D-Glucose 1-phosphate <=> UDP-glucose. UTP + D-Glucose 1-phosphate <=> Diphosphate + UDP-glucose (R00289, EC 2.7.7.9). Catalysed by UTP--glucose-1-phosphate uridylyltransferase: BN843_25360.
(R)-Lactate <=> Pyruvate. (R)-Lactate + NAD+ <=> Pyruvate + NADH + H+ (R00704, EC 1.1.1.28). Catalysed by D-lactate dehydrogenase: BN843_25600, BN843_25960.
Ethanol <=> Acetaldehyde. Ethanol + NAD+ <=> Acetaldehyde + NADH + H+ (R00754, EC 1.1.1.1). Catalysed by acetaldehyde dehydrogenase / alcohol dehydrogenase: Alcohol dehydrogenase; alcohol dehydrogenase, propanol-preferring: BN843_6090.
D-Fructose 1-phosphate <=> Glycerone phosphate. D-Fructose 1-phosphate <=> Glycerone phosphate + D-Glyceraldehyde (R02568, EC 4.1.2.13). Catalysed by fructose-bisphosphate aldolase, class I: BN843_26420; fructose-bisphosphate aldolase, class II: BN843_21620.
alpha-D-Glucose <=> beta-D-Glucose (R01602, EC 5.1.3.3). Catalysed by aldose 1-epimerase: BN843_23790.
beta-D-Glucose <=> beta-D-Glucose 6-phosphate. ATP + beta-D-Glucose <=> ADP + beta-D-Glucose 6-phosphate (R01600, EC 2.7.1.2). Catalysed by glucokinase: BN843_15520.
alpha-D-Glucose <=> alpha-D-Glucose 6-phosphate. ATP + alpha-D-Glucose <=> ADP + alpha-D-Glucose 6-phosphate (R01786, EC 2.7.1.2). Catalysed by glucokinase: BN843_15520.
D-Glucose 1-phosphate <=> alpha-D-Glucose 6-phosphate (R00959, EC 5.4.2.2). Catalysed by phosphoglucomutase: BN843_25290.
Butanal <=> Butanoyl-CoA. Butanal + CoA + NAD+ <=> Butanoyl-CoA + NADH + H+ (R01172, EC 1.2.1.10). Catalysed by acetaldehyde dehydrogenase / alcohol dehydrogenase: Alcohol dehydrogenase.
Benzoyl phosphate <=> Benzoate. Benzoyl phosphate + H2O <=> Benzoate + Orthophosphate (R01421, EC 3.6.1.7). Catalysed by acylphosphatase: BN843_13180.
L-Homoserine <=> O-Phospho-L-homoserine. ATP + L-Homoserine <=> ADP + O-Phospho-L-homoserine (R01771, EC 2.7.1.39). Catalysed by homoserine kinase: BN843_12460.
O-Phospho-L-homoserine <=> L-Threonine. O-Phospho-L-homoserine + H2O <=> L-Threonine + Orthophosphate (R01466, EC 4.2.3.1). Catalysed by threonine synthase: BN843_12450.
L-Threonine <=> Glycine. L-Threonine <=> Glycine + Acetaldehyde (R00751, EC 4.1.2.48). Catalysed by threonine aldolase: BN843_12320.
L-Homoserine <=> L-Aspartate 4-semialdehyde. L-Homoserine + NAD+ <=> L-Aspartate 4-semialdehyde + NADH + H+ (R01773, EC 1.1.1.3). Catalysed by homoserine dehydrogenase: BN843_12440.
L-Homoserine <=> L-Aspartate 4-semialdehyde. L-Homoserine + NADP+ <=> L-Aspartate 4-semialdehyde + NADPH + H+ (R01775, EC 1.1.1.3). Catalysed by homoserine dehydrogenase: BN843_12440.
L-Homoserine <=> O-Succinyl-L-homoserine. Succinyl-CoA + L-Homoserine <=> CoA + O-Succinyl-L-homoserine (R01777, EC 2.3.1.46). Catalysed by homoserine O-acetyltransferase/O-succinyltransferase: BN843_100.
(S)-Lactate <=> Pyruvate. (S)-Lactate + NAD+ <=> Pyruvate + NADH + H+ (R00703, EC 1.1.1.27). Catalysed by L-lactate dehydrogenase: BN843_2390, BN843_26380.
N-Succinyl-LL-2,6-diaminoheptanedioate <=> LL-2,6-Diaminoheptanedioate. N-Succinyl-LL-2,6-diaminoheptanedioate + H2O <=> Succinate + LL-2,6-Diaminoheptanedioate (R02734, EC 3.5.1.18). Catalysed by succinyl-diaminopimelate desuccinylase: BN843_17540, BN843_20550.
meso-2,6-Diaminoheptanedioate <=> L-Lysine. meso-2,6-Diaminoheptanedioate <=> L-Lysine + CO2 (R00451, EC 4.1.1.20). Catalysed by diaminopimelate decarboxylase: BN843_13140.
D-Fructose <=> D-Fructose 1-phosphate. Protein N(pi)-phospho-L-histidine + D-Fructose <=> Protein histidine + D-Fructose 1-phosphate (R03232, EC 2.7.1.202). Catalysed by fructose PTS system EIIBC or EIIC component: BN843_7010.
7-Methyl-3-oxo-6-octenoyl-CoA <=> 5-Methylhex-4-enoyl-CoA + Acetyl-CoA. 7-Methyl-3-oxo-6-octenoyl-CoA + CoA <=> 5-Methylhex-4-enoyl-CoA + Acetyl-CoA (R08091, EC 2.3.1.16). Catalysed by acetyl-CoA acyltransferase: BN843_2290.
5-Methyl-3-oxo-4-hexenoyl-CoA <=> 3-Methylcrotonyl-CoA. 5-Methyl-3-oxo-4-hexenoyl-CoA + CoA <=> 3-Methylcrotonyl-CoA + Acetyl-CoA (R08095, EC 2.3.1.16). Catalysed by acetyl-CoA acyltransferase: BN843_2290.
2,3,4,5-Tetrahydrodipicolinate <=> (2S,4S)-4-Hydroxy-2,3,4,5-tetrahydrodipicolinate. 2,3,4,5-Tetrahydrodipicolinate + NAD+ + H2O <=> (2S,4S)-4-Hydroxy-2,3,4,5-tetrahydrodipicolinate + NADH + H+ (R04198, EC 1.17.1.8). Catalysed by 4-hydroxy-tetrahydrodipicolinate reductase: BN843_13100.
2,3,4,5-Tetrahydrodipicolinate <=> (2S,4S)-4-Hydroxy-2,3,4,5-tetrahydrodipicolinate. 2,3,4,5-Tetrahydrodipicolinate + NADP+ + H2O <=> (2S,4S)-4-Hydroxy-2,3,4,5-tetrahydrodipicolinate + NADPH + H+ (R04199, EC 1.17.1.8). Catalysed by 4-hydroxy-tetrahydrodipicolinate reductase: BN843_13100.
3-Sulfocatechol <=> 2-Hydroxymuconate. 3-Sulfocatechol + Oxygen + H2O <=> 2-Hydroxymuconate + Sulfite (R07795, EC 1.13.11.2). Catalysed by catechol 2,3-dioxygenase: BN843_11010, BN843_25580.
Chloroacetaldehyde <=> Chloroacetic acid. Chloroacetaldehyde + NAD+ + H2O <=> Chloroacetic acid + NADH + H+ (R05286, EC 1.2.1.3). Catalysed by aldehyde dehydrogenase (NAD+): BN843_1730, BN843_21590.
trans-3-Chloro-2-propene-1-ol <=> trans-3-Chloroallyl aldehyde. trans-3-Chloro-2-propene-1-ol + NAD+ <=> trans-3-Chloroallyl aldehyde + NADH + H+ (R05233, EC 1.1.1.1). Catalysed by acetaldehyde dehydrogenase / alcohol dehydrogenase: Alcohol dehydrogenase; alcohol dehydrogenase, propanol-preferring: BN843_6090.
trans-3-Chloroallyl aldehyde <=> trans-3-Chloroacrylic acid. trans-3-Chloroallyl aldehyde + H2O <=> trans-3-Chloroacrylic acid + 2 H+ (R05237, EC 1.2.1.3). Catalysed by aldehyde dehydrogenase (NAD+): BN843_1730, BN843_21590.
cis-3-Chloro-2-propene-1-ol <=> cis-3-Chloroallyl aldehyde. cis-3-Chloro-2-propene-1-ol + NAD+ <=> cis-3-Chloroallyl aldehyde + NADH + H+ (R05234, EC 1.1.1.1). Catalysed by acetaldehyde dehydrogenase / alcohol dehydrogenase: Alcohol dehydrogenase; alcohol dehydrogenase, propanol-preferring: BN843_6090.
cis-3-Chloroallyl aldehyde <=> cis-3-Chloroacrylic acid. cis-3-Chloroallyl aldehyde + H2O <=> cis-3-Chloroacrylic acid + 2 H+ (R05238, EC 1.2.1.3). Catalysed by aldehyde dehydrogenase (NAD+): BN843_1730, BN843_21590.
3-Vinylcatechol <=> 2-Hydroxy-6-oxoocta-2,4,7-trienoate. 3-Vinylcatechol + Oxygen <=> 2-Hydroxy-6-oxoocta-2,4,7-trienoate (R05404, EC 1.13.11.2). Catalysed by catechol 2,3-dioxygenase: BN843_11010, BN843_25580.
Benzoylacetyl-CoA <=> Benzoyl-CoA. Benzoylacetyl-CoA + CoA <=> Benzoyl-CoA + Acetyl-CoA (R05506, EC 2.3.1.16). Catalysed by acetyl-CoA acyltransferase: BN843_2290.
4-Chlorocatechol <=> 5-Chloro-2-hydroxymuconic semialdehyde. 4-Chlorocatechol + Oxygen <=> 5-Chloro-2-hydroxymuconic semialdehyde (R05406, EC 1.13.11.2). Catalysed by catechol 2,3-dioxygenase: BN843_11010, BN843_25580.
Lactoyl-CoA <=> (S)-Lactate. Lactoyl-CoA + Acetate <=> (S)-Lactate + Acetyl-CoA (R05508, EC 2.8.3.1). Catalysed by propionate CoA-transferase: BN843_2330.
1-Hydroxymethylnaphthalene <=> 1-Naphthaldehyde. 1-Hydroxymethylnaphthalene + NAD+ <=> 1-Naphthaldehyde + NADH + H+ (R06917, EC 1.1.1.1). Catalysed by acetaldehyde dehydrogenase / alcohol dehydrogenase: Alcohol dehydrogenase; alcohol dehydrogenase, propanol-preferring: BN843_6090.
(2-Naphthyl)methanol <=> 2-Naphthaldehyde. (2-Naphthyl)methanol + NAD+ <=> 2-Naphthaldehyde + NADH + H+ (R06927, EC 1.1.1.1). Catalysed by acetaldehyde dehydrogenase / alcohol dehydrogenase: Alcohol dehydrogenase; alcohol dehydrogenase, propanol-preferring: BN843_6090.
(R)-Lactate <=> Methylglyoxal. (R)-Lactate <=> Methylglyoxal + H2O (R09796, EC 4.2.1.130). Catalysed by D-lactate dehydratase / protein deglycase: BN843_5440.
Methanesulfonic acid <=> Sulfite. Methanesulfonic acid + Reduced FMN + Oxygen <=> FMN + Sulfite + H2O + Formaldehyde (R10206, EC 1.14.14.34, 1.14.14.5). Catalysed by FMN reductase: BN843_3450.
3,24-Dioxocholest-4-en-26-oyl-CoA <=> 3-Oxochol-4-en-24-oyl-CoA. 3,24-Dioxocholest-4-en-26-oyl-CoA + CoA <=> 3-Oxochol-4-en-24-oyl-CoA + Propanoyl-CoA (R13467, EC 2.3.1.16). Catalysed by acetyl-CoA acyltransferase: BN843_2290.
3,22-Dioxochol-4-en-24-oyl-CoA <=> 3-Oxopregnene-20-carboxyl-CoA. 3,22-Dioxochol-4-en-24-oyl-CoA + CoA <=> 3-Oxopregnene-20-carboxyl-CoA + Acetyl-CoA (R13471, EC 2.3.1.16). Catalysed by acetyl-CoA acyltransferase: BN843_2290.
3-[(3aS,4S,5R,7aS)-5-Hydroxy-7a-methyl-1-oxooctahydro-1H-inden-4-yl]-3-oxopropanoyl-CoA <=> (3aS,4S,5R,7aS)-5-Hydroxy-7a-methyl-1-oxooctahydro-1H-indene-4-carboxyl-CoA + Acetyl-CoA. 3-[(3aS,4S,5R,7aS)-5-Hydroxy-7a-methyl-1-oxooctahydro-1H-inden-4-yl]-3-oxopropanoyl-CoA + CoA <=> (3aS,4S,5R,7aS)-5-Hydroxy-7a-methyl-1-oxooctahydro-1H-indene-4-carboxyl-CoA + Acetyl-CoA (R13479, EC 2.3.1.16). Catalysed by acetyl-CoA acyltransferase: BN843_2290.
9-Carboxy-6-methyl-3,7-dioxononanoyl-CoA <=> 7-Carboxy-4-methyl-5-oxoheptanoyl-CoA. 9-Carboxy-6-methyl-3,7-dioxononanoyl-CoA + CoA <=> 7-Carboxy-4-methyl-5-oxoheptanoyl-CoA + Acetyl-CoA (R13483, EC 2.3.1.16). Catalysed by acetyl-CoA acyltransferase: BN843_2290.

This pathway is Microbial metabolism in diverse environments - Staphylococcus aureus M1 (MRSA).
KEGG pathway saum01120
Class: Pathway map

Modules complete in this genome
Formaldehyde assimilation, ribulose monophosphate pathway (M00345)
Pentose phosphate pathway, oxidative phase, glucose-6P => ribulose-5P (M00006)
Pentose phosphate pathway, non-oxidative phase, fructose-6P => ribose-5P (M00007)
Phosphate acetyltransferase-acetate kinase pathway, acetyl-CoA => acetate (M00579)
Pentose phosphate pathway, archaea, fructose-6P => ribose-5P (M00580)
